Path2Models BMID000000142479: Biosynthesis of ansamycins
Organism: Escherichia coli NA114
1 reaction and 5 genes.
The model assigns no subsystems; reactions are grouped by the KEGG pathway of their KEGG reaction, so a group may be only a fragment of its pathway. Arrows are two-way because the pipeline did not curate directions.

reaction | equation | compartment | EC | gene rule | PMID
sedoheptulose-7-phosphate:D-glyceraldehyde-3-phosphate glycolaldehydetransferase | sedoheptulose 7-phosphate(2-) + 1-deoxy-1-imino-D-erythrose 4-phosphate <=> 3-amino-3-deoxy-D-fructose 6-phosphate + D-ribose 5-phosphate | intracellular | 2.2.1.-, 2.2.1.1 | ECNA114_0522 or ECNA114_0523 or ECNA114_2531 or ECNA114_2980 or ECNA114_4124 | -

Genes: ECNA114_0522, ECNA114_0523, ECNA114_2531, ECNA114_2980, ECNA114_4124